One subsystem of 1747.94 (emmamglass/PATHGENN), a genome-scale metabolic model of Cutibacterium acnes: 7 reactions and 16 genes.
The model file names no subsystems; reactions are grouped by the subsystem or pathway that their identifiers have in BiGG, VMH, KEGG or MetaCyc, so a group may be only a fragment of its pathway.
Gene identifiers with a prefix, such as brk:CWS35_01960, appear to be sequence matches in KEGG and can belong to other species.

reaction | equation | compartment | EC | gene rule | PMID
ATP:selenate adenylyltransferase | Selenate + ATP ⇌ PPi + Adenylylselenate | cytosol | 2.7.7.4 | brk:CWS35_01960 or aol:S58_11700 or nio:NITINOP_1277 or dvn:HQ394_03370 or rop:ROP_09870 | -
Hydrogen selenide:NADP+ oxidoreductase | Selenite + 3 NADPH + 4 H+ ⇌ 3 H2O + 3 NADP + Selenide | cytosol | 1.8.1.-, 1.8.1.9 | sync:CB0101_05815 or pad:TIIST44_04365 or tfa:BW733_11380 or tac:Ta0984 or mjl:Mjls_5689 | -
Selenide,Water Dikinase | H2O + ATP + Selenide ⇌ Selenophosphate + Phosphate + AMP + H+ | cytosol | 2.7.9.3 | mbs:MRBBS_2005 | -
methaneselenol:NADP+ oxidoreductase | Methylselenic acid + 2 NADPH + 3 H+ ⇌ Methaneselenol + 2 H2O + 2 NADP | cytosol | 1.8.1.9 | sync:CB0101_05815 or pad:TIIST44_04365 or tfa:BW733_11380 or tac:Ta0984 or mjl:Mjls_5689 | -
O-phosphorylhomoserine phosphate-lyase (adding selenocysteine) | O-Phosphorylhomoserine + Selenocysteine ⇌ Phosphate + Selenocystathionine | cytosol | 2.5.1.48 | pra:PALO_08685 | -
Selenocystathionine L-homocysteine-lyase (deaminating) | Selenocystathionine + H2O ⇌ Selenohomocysteine + NH3 + Pyruvate | cytosol | 4.4.1.8 | tez:BKM78_06195 or fpe:Ferpe_0257 or mmae:MMARE11_33630 | -
5-methyltetrahydropteroyltri-L-glutamate:L-selenohomocysteine Se-methyltransferase | 5-Methyltetrahydropteroyltri-L-glutamate + Selenohomocysteine ⇌ Tetrahydropteroyltri-L-glutamate + Selenomethionine | cytosol | 2.1.1.13, 2.1.1.14 | daa:AKL17_2636 | -

Subsystem: Selenocompound metabolism